Biosynthesis of secondary metabolites - Enterococcus gallinarum (part 1 of 2)
KEGG pathway ega01110
Organism: Enterococcus gallinarum (Prokaryotes > Bacteria > Bacilli > Enterococcus)
The steps and any description are KEGG's general ones. This genome's genes are matched to them by orthology.
Class: Pathway map

[Valine/isoleucine biosynthesis, pyruvate => valine / 2-oxobutanoate => isoleucine (module M00019, complete in this genome)]
1. Pyruvate <=> (S)-2-Acetolactate. (S)-2-Acetolactate + CO2 <=> 2 Pyruvate (R00226, EC 2.2.1.6). Catalysed by acetolactate synthase I/II/III large subunit: AL523_05965, ilvB (AL523_10260); acetolactate synthase I/III small subunit: AL523_18165.
2. (S)-2-Acetolactate <=> 3-Hydroxy-3-methyl-2-oxobutanoic acid (R05071, EC 1.1.1.86). Catalysed by ketol-acid reductoisomerase: AL523_10265.
3. 3-Hydroxy-3-methyl-2-oxobutanoic acid <=> (R)-2,3-Dihydroxy-3-methylbutanoate. (R)-2,3-Dihydroxy-3-methylbutanoate + NADP+ <=> 3-Hydroxy-3-methyl-2-oxobutanoic acid + NADPH + H+ (R04440, EC 1.1.1.86). Catalysed by ketol-acid reductoisomerase: AL523_10265.
* Alternative to steps 2-3: (S)-2-Acetolactate => (R)-2,3-Dihydroxy-3-methylbutanoate. (R)-2,3-Dihydroxy-3-methylbutanoate + NADP+ <=> (S)-2-Acetolactate + NADPH + H+ (R04439, EC 1.1.1.86). Catalysed by ketol-acid reductoisomerase: AL523_10265.
4. (R)-2,3-Dihydroxy-3-methylbutanoate <=> 3-Methyl-2-oxobutanoic acid. (R)-2,3-Dihydroxy-3-methylbutanoate <=> 3-Methyl-2-oxobutanoic acid + H2O (R04441, EC 4.2.1.9). Catalysed by dihydroxy-acid dehydratase: ilvD (AL523_10255).
5. 3-Methyl-2-oxobutanoic acid <=> L-Valine. L-Valine + 2-Oxoglutarate <=> 3-Methyl-2-oxobutanoic acid + L-Glutamate (R01214, EC 2.6.1.42). Catalysed by branched-chain amino acid aminotransferase: AL523_11360.
6. New starting compound: 2-Oxobutanoate <=> (S)-2-Aceto-2-hydroxybutanoate. Pyruvate + 2-Oxobutanoate <=> (S)-2-Aceto-2-hydroxybutanoate + CO2 (R08648, EC 2.2.1.6). Catalysed by acetolactate synthase I/II/III large subunit: AL523_05965, ilvB; acetolactate synthase I/III small subunit: AL523_18165.
7. (S)-2-Aceto-2-hydroxybutanoate <=> (R)-3-Hydroxy-3-methyl-2-oxopentanoate (R05069, EC 1.1.1.86). Catalysed by ketol-acid reductoisomerase: AL523_10265.
8. (R)-3-Hydroxy-3-methyl-2-oxopentanoate <=> (R)-2,3-Dihydroxy-3-methylpentanoate. (R)-2,3-Dihydroxy-3-methylpentanoate + NADP+ <=> (R)-3-Hydroxy-3-methyl-2-oxopentanoate + NADPH + H+ (R05068, EC 1.1.1.86). Catalysed by ketol-acid reductoisomerase: AL523_10265.
9. (R)-2,3-Dihydroxy-3-methylpentanoate <=> (S)-3-Methyl-2-oxopentanoic acid. (R)-2,3-Dihydroxy-3-methylpentanoate <=> (S)-3-Methyl-2-oxopentanoic acid + H2O (R05070, EC 4.2.1.9). Catalysed by dihydroxy-acid dehydratase: ilvD.
10. (S)-3-Methyl-2-oxopentanoic acid <=> L-Isoleucine. L-Isoleucine + 2-Oxoglutarate <=> (S)-3-Methyl-2-oxopentanoic acid + L-Glutamate (R02199, EC 2.6.1.42). Catalysed by branched-chain amino acid aminotransferase: AL523_11360.

[Histidine biosynthesis, PRPP => histidine (module M00026, complete in this genome)]
1. 5-Phospho-alpha-D-ribose 1-diphosphate <=> 1-(5-Phospho-D-ribosyl)-ATP. 1-(5-Phospho-D-ribosyl)-ATP + Diphosphate <=> ATP + 5-Phospho-alpha-D-ribose 1-diphosphate (R01071, EC 2.4.2.17). Catalysed by ATP phosphoribosyltransferase: AL523_08695.
2. 1-(5-Phospho-D-ribosyl)-ATP <=> Phosphoribosyl-AMP. 1-(5-Phospho-D-ribosyl)-ATP + H2O <=> Phosphoribosyl-AMP + Diphosphate (R04035, EC 3.6.1.31). Catalysed by phosphoribosyl-AMP cyclohydrolase / phosphoribosyl-ATP pyrophosphohydrolase: AL523_08730.
3. Phosphoribosyl-AMP <=> 5-(5-Phospho-D-ribosylaminoformimino)-1-(5-phosphoribosyl)-imidazole-4-carboxamide. Phosphoribosyl-AMP + H2O <=> 5-(5-Phospho-D-ribosylaminoformimino)-1-(5-phosphoribosyl)-imidazole-4-carboxamide (R04037, EC 3.5.4.19). Catalysed by phosphoribosyl-AMP cyclohydrolase / phosphoribosyl-ATP pyrophosphohydrolase: AL523_08730.
4. 5-(5-Phospho-D-ribosylaminoformimino)-1-(5-phosphoribosyl)-imidazole-4-carboxamide <=> N-(5'-Phospho-D-1'-ribulosylformimino)-5-amino-1-(5''-phospho-D-ribosyl)-4-imidazolecarboxamide (R04640, EC 5.3.1.16). Catalysed by phosphoribosylformimino-5-aminoimidazole carboxamide ribotide isomerase: hisA (AL523_08720).
5. N-(5'-Phospho-D-1'-ribulosylformimino)-5-amino-1-(5''-phospho-D-ribosyl)-4-imidazolecarboxamide <=> D-erythro-1-(Imidazol-4-yl)glycerol 3-phosphate. N-(5'-Phospho-D-1'-ribulosylformimino)-5-amino-1-(5''-phospho-D-ribosyl)-4-imidazolecarboxamide + L-Glutamine <=> D-erythro-1-(Imidazol-4-yl)glycerol 3-phosphate + 1-(5'-Phosphoribosyl)-5-amino-4-imidazolecarboxamide + L-Glutamate (R04558, EC 4.3.2.10). Catalysed by imidazole glycerol-phosphate synthase subunit HisF: AL523_08725; imidazole glycerol-phosphate synthase subunit HisH: hisH (AL523_08715).
6. D-erythro-1-(Imidazol-4-yl)glycerol 3-phosphate <=> 3-(Imidazol-4-yl)-2-oxopropyl phosphate. D-erythro-1-(Imidazol-4-yl)glycerol 3-phosphate <=> 3-(Imidazol-4-yl)-2-oxopropyl phosphate + H2O (R03457, EC 4.2.1.19). Catalysed by imidazoleglycerol-phosphate dehydratase: AL523_08710.
7. 3-(Imidazol-4-yl)-2-oxopropyl phosphate <=> L-Histidinol phosphate. L-Histidinol phosphate + 2-Oxoglutarate <=> 3-(Imidazol-4-yl)-2-oxopropyl phosphate + L-Glutamate (R03243, EC 2.6.1.9). Catalysed by histidinol-phosphate aminotransferase: AL523_08705.
8. L-Histidinol phosphate <=> L-Histidinol. L-Histidinol phosphate + H2O <=> L-Histidinol + Orthophosphate (R03013, EC 3.1.3.15). Catalysed by histidinol-phosphatase (PHP family): AL523_00595, AL523_00780, AL523_02075.
9. L-Histidinol <=> L-Histidinal. L-Histidinol + NAD+ <=> L-Histidinal + NADH + H+ (R03012, EC 1.1.1.23). Catalysed by histidinol dehydrogenase: hisD (AL523_08700).
10. L-Histidinal <=> L-Histidine. L-Histidinal + H2O + NAD+ <=> L-Histidine + NADH + H+ (R01163, EC 1.1.1.23). Catalysed by histidinol dehydrogenase: hisD.

[Riboflavin biosynthesis, plants and bacteria, GTP => riboflavin/FMN/FAD (module M00125, complete in this genome)]
1. GTP <=> 2,5-Diamino-6-(5-phospho-D-ribosylamino)pyrimidin-4(3H)-one. GTP + 4 H2O <=> Formate + 2,5-Diamino-6-(5-phospho-D-ribosylamino)pyrimidin-4(3H)-one + 2 Orthophosphate (R00425, EC 3.5.4.25). Catalysed by 3,4-dihydroxy 2-butanone 4-phosphate synthase / GTP cyclohydrolase II: AL523_03780.
2. 2,5-Diamino-6-(5-phospho-D-ribosylamino)pyrimidin-4(3H)-one <=> 5-Amino-6-(5'-phosphoribosylamino)uracil. 2,5-Diamino-6-(5-phospho-D-ribosylamino)pyrimidin-4(3H)-one + H2O <=> 5-Amino-6-(5'-phosphoribosylamino)uracil + Ammonia (R03459, EC 3.5.4.26). Catalysed by diaminohydroxyphosphoribosylaminopyrimidine deaminase / 5-amino-6-(5-phosphoribosylamino)uracil reductase: ribD (AL523_03790).
3. 5-Amino-6-(5'-phosphoribosylamino)uracil <=> 5-Amino-6-(5'-phospho-D-ribitylamino)uracil. 5-Amino-6-(5'-phospho-D-ribitylamino)uracil + NADP+ <=> 5-Amino-6-(5'-phosphoribosylamino)uracil + NADPH + H+ (R03458, EC 1.1.1.193). Catalysed by diaminohydroxyphosphoribosylaminopyrimidine deaminase / 5-amino-6-(5-phosphoribosylamino)uracil reductase: ribD.
4. 5-Amino-6-(5'-phospho-D-ribitylamino)uracil <=> 5-Amino-6-(1-D-ribitylamino)uracil. 5-Amino-6-(5'-phospho-D-ribitylamino)uracil + H2O <=> 5-Amino-6-(1-D-ribitylamino)uracil + Orthophosphate (R07280, EC 3.1.3.104). Catalysed by 5-amino-6-(5-phospho-D-ribitylamino)uracil phosphatase: AL523_09890.
5. New starting compound: D-Ribulose 5-phosphate <=> L-3,4-Dihydroxybutan-2-one 4-phosphate. D-Ribulose 5-phosphate <=> L-3,4-Dihydroxybutan-2-one 4-phosphate + Formate (R07281, EC 4.1.99.12). Catalysed by 3,4-dihydroxy 2-butanone 4-phosphate synthase / GTP cyclohydrolase II: AL523_03780.
6. 5-Amino-6-(1-D-ribitylamino)uracil + L-3,4-Dihydroxybutan-2-one 4-phosphate <=> 6,7-Dimethyl-8-(D-ribityl)lumazine. 5-Amino-6-(1-D-ribitylamino)uracil + L-3,4-Dihydroxybutan-2-one 4-phosphate <=> 6,7-Dimethyl-8-(D-ribityl)lumazine + 2 H2O + Orthophosphate (R04457, EC 2.5.1.78). Catalysed by 6,7-dimethyl-8-ribityllumazine synthase: AL523_03775.
7. 6,7-Dimethyl-8-(D-ribityl)lumazine <=> Riboflavin. 2 6,7-Dimethyl-8-(D-ribityl)lumazine <=> Riboflavin + 5-Amino-6-(1-D-ribitylamino)uracil (R00066, EC 2.5.1.9). Catalysed by riboflavin synthase: AL523_03785.
8. Riboflavin <=> FMN. ATP + Riboflavin <=> ADP + FMN (R00549, EC 2.7.1.26). Catalysed by riboflavin kinase / FMN adenylyltransferase: ribF (AL523_14510).
9. FMN <=> FAD. ATP + FMN <=> Diphosphate + FAD (R00161, EC 2.7.7.2). Catalysed by riboflavin kinase / FMN adenylyltransferase: ribF.

[Menaquinone biosynthesis, chorismate (+ polyprenyl-PP) => menaquinol (module M00116, complete in this genome)]
1. Chorismate <=> Isochorismate (R01717, EC 5.4.4.2). Catalysed by menaquinone-specific isochorismate synthase: AL523_00645.
2. Isochorismate <=> 2-Succinyl-5-enolpyruvyl-6-hydroxy-3-cyclohexene-1-carboxylate. Isochorismate + 2-Oxoglutarate <=> 2-Succinyl-5-enolpyruvyl-6-hydroxy-3-cyclohexene-1-carboxylate + CO2 (R08165, EC 2.2.1.9). Catalysed by 2-succinyl-5-enolpyruvyl-6-hydroxy-3-cyclohexene-1-carboxylate synthase: AL523_00640.
3. 2-Succinyl-5-enolpyruvyl-6-hydroxy-3-cyclohexene-1-carboxylate <=> (1R,6R)-6-Hydroxy-2-succinylcyclohexa-2,4-diene-1-carboxylate. 2-Succinyl-5-enolpyruvyl-6-hydroxy-3-cyclohexene-1-carboxylate <=> (1R,6R)-6-Hydroxy-2-succinylcyclohexa-2,4-diene-1-carboxylate + Pyruvate (R08166, EC 4.2.99.20). Catalysed by 2-succinyl-6-hydroxy-2,4-cyclohexadiene-1-carboxylate synthase: menH (AL523_00635).
4. (1R,6R)-6-Hydroxy-2-succinylcyclohexa-2,4-diene-1-carboxylate <=> 2-Succinylbenzoate. 2-Succinylbenzoate + H2O <=> (1R,6R)-6-Hydroxy-2-succinylcyclohexa-2,4-diene-1-carboxylate (R04031, EC 4.2.1.113). Catalysed by o-succinylbenzoate synthase: menC (AL523_00630).
5. 2-Succinylbenzoate <=> 2-Succinylbenzoyl-CoA. ATP + 2-Succinylbenzoate + CoA <=> AMP + Diphosphate + 2-Succinylbenzoyl-CoA (R04030, EC 6.2.1.26). Catalysed by o-succinylbenzoate---CoA ligase: menE (AL523_00650).
6. 2-Succinylbenzoyl-CoA <=> 1,4-Dihydroxy-2-naphthoyl-CoA. 2-Succinylbenzoyl-CoA <=> 1,4-Dihydroxy-2-naphthoyl-CoA + H2O (R07263, EC 4.1.3.36). Catalysed by naphthoate synthase: AL523_00655.
7. 1,4-Dihydroxy-2-naphthoyl-CoA <=> 1,4-Dihydroxy-2-naphthoate. 1,4-Dihydroxy-2-naphthoyl-CoA + H2O <=> 1,4-Dihydroxy-2-naphthoate + CoA (R07262, EC 3.1.2.28). Catalysed by 1,4-dihydroxy-2-naphthoyl-CoA hydrolase: AL523_00660.
8. 1,4-Dihydroxy-2-naphthoate + all-trans-Polyprenyl diphosphate <=> Demethylmenaquinol. all-trans-Polyprenyl diphosphate + 1,4-Dihydroxy-2-naphthoate <=> Demethylmenaquinol + Diphosphate + CO2 (R10757, EC 2.5.1.74). Catalysed by 1,4-dihydroxy-2-naphthoate polyprenyltransferase: AL523_04580, AL523_05450.
9. Demethylmenaquinol <=> Menaquinol. Demethylmenaquinol + S-Adenosyl-L-methionine <=> Menaquinol + S-Adenosyl-L-homocysteine (R09736, EC 2.1.1.163). Catalysed by demethylmenaquinone methyltransferase / 2-methoxy-6-polyprenyl-1,4-benzoquinol methylase: AL523_15785.

[Tryptophan biosynthesis, chorismate => tryptophan (module M00023, complete in this genome)]
1. Chorismate <=> Anthranilate. Chorismate + Ammonia <=> Anthranilate + Pyruvate + H2O (R00985, EC 4.1.3.27). Catalysed by anthranilate synthase component I: AL523_15410; anthranilate synthase component II: AL523_15405. Alternatively: Chorismate + L-Glutamine <=> Anthranilate + Pyruvate + L-Glutamate (R00986, EC 4.1.3.27). Catalysed by anthranilate synthase component I: AL523_15410; anthranilate synthase component II: AL523_15405.
2. Anthranilate <=> N-(5-Phospho-D-ribosyl)anthranilate. N-(5-Phospho-D-ribosyl)anthranilate + Diphosphate <=> Anthranilate + 5-Phospho-alpha-D-ribose 1-diphosphate (R01073, EC 2.4.2.18). Catalysed by anthranilate phosphoribosyltransferase: trpD (AL523_15400).
3. N-(5-Phospho-D-ribosyl)anthranilate <=> 1-(2-Carboxyphenylamino)-1-deoxy-D-ribulose 5-phosphate (R03509, EC 5.3.1.24). Catalysed by phosphoribosylanthranilate isomerase: AL523_15390.
4. 1-(2-Carboxyphenylamino)-1-deoxy-D-ribulose 5-phosphate <=> Indoleglycerol phosphate. 1-(2-Carboxyphenylamino)-1-deoxy-D-ribulose 5-phosphate <=> Indoleglycerol phosphate + CO2 + H2O (R03508, EC 4.1.1.48). Catalysed by indole-3-glycerol phosphate synthase: AL523_15395.
5. Indoleglycerol phosphate <=> L-Tryptophan. L-Serine + Indoleglycerol phosphate <=> L-Tryptophan + D-Glyceraldehyde 3-phosphate + H2O (R02722, EC 4.2.1.20). Catalysed by tryptophan synthase alpha chain: AL523_15380; tryptophan synthase beta chain: trpB (AL523_15385).

[Threonine biosynthesis, aspartate => homoserine => threonine (module M00018, complete in this genome)]
1. L-Aspartate <=> 4-Phospho-L-aspartate. ATP + L-Aspartate <=> ADP + 4-Phospho-L-aspartate (R00480, EC 2.7.2.4). Catalysed by aspartate kinase: AL523_08370.
2. 4-Phospho-L-aspartate <=> L-Aspartate 4-semialdehyde. L-Aspartate 4-semialdehyde + Orthophosphate + NADP+ <=> 4-Phospho-L-aspartate + NADPH + H+ (R02291, EC 1.2.1.11). Catalysed by aspartate-semialdehyde dehydrogenase: AL523_01970.
3. L-Aspartate 4-semialdehyde <=> L-Homoserine. L-Homoserine + NAD+ <=> L-Aspartate 4-semialdehyde + NADH + H+ (R01773, EC 1.1.1.3). Catalysed by homoserine dehydrogenase: AL523_14940. Alternatively: L-Homoserine + NADP+ <=> L-Aspartate 4-semialdehyde + NADPH + H+ (R01775, EC 1.1.1.3). Catalysed by homoserine dehydrogenase: AL523_14940.
4. L-Homoserine <=> O-Phospho-L-homoserine. ATP + L-Homoserine <=> ADP + O-Phospho-L-homoserine (R01771, EC 2.7.1.39). Catalysed by homoserine kinase: AL523_14930.
5. O-Phospho-L-homoserine <=> L-Threonine. O-Phospho-L-homoserine + H2O <=> L-Threonine + Orthophosphate (R01466, EC 4.2.3.1). Catalysed by threonine synthase: AL523_14935.

[Leucine biosynthesis, 2-oxoisovalerate => 2-oxoisocaproate (module M00432, complete in this genome)]
1. 3-Methyl-2-oxobutanoic acid + Acetyl-CoA <=> alpha-Isopropylmalate. alpha-Isopropylmalate + CoA <=> Acetyl-CoA + 3-Methyl-2-oxobutanoic acid + H2O (R01213, EC 2.3.3.13). Catalysed by 2-isopropylmalate synthase: AL523_15360.
2. alpha-Isopropylmalate <=> (2R,3S)-3-Isopropylmalate. alpha-Isopropylmalate <=> 2-Isopropylmaleate + H2O (R03968, EC 4.2.1.33). Catalysed by 3-isopropylmalate/(R)-2-methylmalate dehydratase large subunit: leuC (AL523_15350); 3-isopropylmalate/(R)-2-methylmalate dehydratase small subunit: leuD (AL523_15345). Then: (2R,3S)-3-Isopropylmalate <=> 2-Isopropylmaleate + H2O (R04001, EC 4.2.1.33). Catalysed by 3-isopropylmalate/(R)-2-methylmalate dehydratase large subunit: leuC; 3-isopropylmalate/(R)-2-methylmalate dehydratase small subunit: leuD.
3. (2R,3S)-3-Isopropylmalate => 4-Methyl-2-oxopentanoate. (2R,3S)-3-Isopropylmalate + NAD+ <=> (2S)-2-Isopropyl-3-oxosuccinate + NADH + H+ (R04426, EC 1.1.1.85). Catalysed by 3-isopropylmalate dehydrogenase: leuB (AL523_15355). Then: 4-Methyl-2-oxopentanoate + CO2 <=> (2S)-2-Isopropyl-3-oxosuccinate (R01652). Non-enzymatic.

[dTDP-L-Rha biosynthesis, Glc-1P => dTDP-L-Rha (module M00793, complete in this genome)]
1. D-Glucose 1-phosphate <=> dTDP-glucose. dTTP + D-Glucose 1-phosphate <=> Diphosphate + dTDP-glucose (R02328, EC 2.7.7.24). Catalysed by glucose-1-phosphate thymidylyltransferase: rfbA (AL523_10675).
2. dTDP-glucose <=> dTDP-4-oxo-6-deoxy-D-glucose. dTDP-glucose <=> dTDP-4-oxo-6-deoxy-D-glucose + H2O (R06513, EC 4.2.1.46). Catalysed by dTDP-glucose 4,6-dehydratase: rfbB (AL523_10685).
3. dTDP-4-oxo-6-deoxy-D-glucose <=> dTDP-4-dehydro-beta-L-rhamnose (R06514, EC 5.1.3.13). Catalysed by dTDP-4-dehydrorhamnose 3,5-epimerase: rfbC (AL523_10680).
4. dTDP-4-dehydro-beta-L-rhamnose <=> dTDP-L-rhamnose. dTDP-L-rhamnose + NADP+ <=> dTDP-4-dehydro-beta-L-rhamnose + NADPH + H+ (R02777, EC 1.1.1.133). Catalysed by dTDP-4-dehydrorhamnose reductase: rfbD (AL523_10690).

[C10-C20 isoprenoid biosynthesis, bacteria (module M00364, complete in this genome)]
1. Dimethylallyl diphosphate + Isopentenyl diphosphate <=> Geranyl diphosphate. Dimethylallyl diphosphate + Isopentenyl diphosphate <=> Diphosphate + Geranyl diphosphate (R01658, EC 2.5.1.1). Catalysed by geranylgeranyl diphosphate synthase, type II: AL523_15220.
2. Geranyl diphosphate + Isopentenyl diphosphate <=> trans,trans-Farnesyl diphosphate. Geranyl diphosphate + Isopentenyl diphosphate <=> Diphosphate + trans,trans-Farnesyl diphosphate (R02003, EC 2.5.1.10). Catalysed by geranylgeranyl diphosphate synthase, type II: AL523_15220.
3. trans,trans-Farnesyl diphosphate + Isopentenyl diphosphate <=> Geranylgeranyl diphosphate. trans,trans-Farnesyl diphosphate + Isopentenyl diphosphate <=> Diphosphate + Geranylgeranyl diphosphate (R02061, EC 2.5.1.29). Catalysed by geranylgeranyl diphosphate synthase, type II: AL523_15220.

[Cysteine biosynthesis, serine => cysteine (module M00021, complete in this genome)]
1. L-Serine <=> O-Acetyl-L-serine. L-Serine + Acetyl-CoA <=> O-Acetyl-L-serine + CoA (R00586, EC 2.3.1.30). Catalysed by serine O-acetyltransferase: cysE (AL523_05165).
2. O-Acetyl-L-serine + Hydrogen sulfide <=> L-Cysteine. O-Acetyl-L-serine + Hydrogen sulfide <=> L-Cysteine + Acetate (R00897, EC 2.5.1.47). Catalysed by cysteine synthase: cysK (AL523_13295), AL523_14455.

[Lysine biosynthesis, DAP aminotransferase pathway, aspartate => lysine (module M00527, partly present)]
1. L-Aspartate <=> 4-Phospho-L-aspartate. Reaction R00480 (AL523_08370), as in step 1 of module M00018.
2. 4-Phospho-L-aspartate <=> L-Aspartate 4-semialdehyde. Reaction R02291 (AL523_01970), as in step 2 of module M00018.
3. L-Aspartate 4-semialdehyde <=> (2S,4S)-4-Hydroxy-2,3,4,5-tetrahydrodipicolinate. L-Aspartate 4-semialdehyde + Pyruvate <=> (2S,4S)-4-Hydroxy-2,3,4,5-tetrahydrodipicolinate + H2O (R10147, EC 4.3.3.7). Catalysed by 4-hydroxy-tetrahydrodipicolinate synthase: AL523_01675, dapA (AL523_08655), AL523_15500.
4. (2S,4S)-4-Hydroxy-2,3,4,5-tetrahydrodipicolinate <=> 2,3,4,5-Tetrahydrodipicolinate. 2,3,4,5-Tetrahydrodipicolinate + NAD+ + H2O <=> (2S,4S)-4-Hydroxy-2,3,4,5-tetrahydrodipicolinate + NADH + H+ (R04198, EC 1.17.1.8). Catalysed by 4-hydroxy-tetrahydrodipicolinate reductase: AL523_01680. Alternatively: 2,3,4,5-Tetrahydrodipicolinate + NADP+ + H2O <=> (2S,4S)-4-Hydroxy-2,3,4,5-tetrahydrodipicolinate + NADPH + H+ (R04199, EC 1.17.1.8). Catalysed by 4-hydroxy-tetrahydrodipicolinate reductase: AL523_01680.
5. 2,3,4,5-Tetrahydrodipicolinate <=> LL-2,6-Diaminoheptanedioate. Reaction R07613. No gene is listed for this step.
6. LL-2,6-Diaminoheptanedioate <=> meso-2,6-Diaminoheptanedioate (R02735, EC 5.1.1.7). Catalysed by diaminopimelate epimerase: AL523_01660.
7. meso-2,6-Diaminoheptanedioate <=> L-Lysine. meso-2,6-Diaminoheptanedioate <=> L-Lysine + CO2 (R00451, EC 4.1.1.20). Catalysed by diaminopimelate decarboxylase: lysA (AL523_01665).

[Shikimate pathway, phosphoenolpyruvate + erythrose-4P => chorismate (module M00022, partly present)]
1. Phosphoenolpyruvate + D-Erythrose 4-phosphate <=> 2-Dehydro-3-deoxy-D-arabino-heptonate 7-phosphate. Phosphoenolpyruvate + D-Erythrose 4-phosphate + H2O <=> 2-Dehydro-3-deoxy-D-arabino-heptonate 7-phosphate + Orthophosphate (R01826, EC 2.5.1.54). Catalysed by 3-deoxy-7-phosphoheptulonate synthase: aroF (AL523_13600).
2. 2-Dehydro-3-deoxy-D-arabino-heptonate 7-phosphate <=> 3-Dehydroquinate. 2-Dehydro-3-deoxy-D-arabino-heptonate 7-phosphate <=> 3-Dehydroquinate + Orthophosphate (R03083, EC 4.2.3.4). Catalysed by 3-dehydroquinate synthase: aroB (AL523_13605).
3. 3-Dehydroquinate <=> 3-Dehydroshikimate. 3-Dehydroquinate <=> 3-Dehydroshikimate + H2O (R03084, EC 4.2.1.10). Catalysed by 3-dehydroquinate dehydratase I: aroD (AL523_09810).
4. 3-Dehydroshikimate <=> Shikimate. Reaction R02413. No gene is listed for this step.
5. Shikimate <=> Shikimate 3-phosphate. ATP + Shikimate <=> ADP + Shikimate 3-phosphate (R02412, EC 2.7.1.71). Catalysed by shikimate kinase: AL523_13625.
6. Shikimate 3-phosphate <=> 5-O-(1-Carboxyvinyl)-3-phosphoshikimate. Phosphoenolpyruvate + Shikimate 3-phosphate <=> Orthophosphate + 5-O-(1-Carboxyvinyl)-3-phosphoshikimate (R03460, EC 2.5.1.19). Catalysed by 3-phosphoshikimate 1-carboxyvinyltransferase: aroA (AL523_13620).
7. 5-O-(1-Carboxyvinyl)-3-phosphoshikimate <=> Chorismate. 5-O-(1-Carboxyvinyl)-3-phosphoshikimate <=> Chorismate + Orthophosphate (R01714, EC 4.2.3.5). Catalysed by chorismate synthase: AL523_13610.

[C5 isoprenoid biosynthesis, mevalonate pathway (module M00095, partly present)]
1. Acetyl-CoA <=> Acetoacetyl-CoA. Reaction R00238. No gene is listed for this step.
2. Acetoacetyl-CoA + Acetyl-CoA <=> (S)-3-Hydroxy-3-methylglutaryl-CoA. (S)-3-Hydroxy-3-methylglutaryl-CoA + CoA <=> Acetyl-CoA + H2O + Acetoacetyl-CoA (R01978, EC 2.3.3.10). Catalysed by hydroxymethylglutaryl-CoA synthase: AL523_10105.
3. (S)-3-Hydroxy-3-methylglutaryl-CoA <=> (R)-Mevalonate. Reaction R02082. No gene is listed for this step.
4. (R)-Mevalonate <=> (R)-5-Phosphomevalonate. ATP + (R)-Mevalonate <=> ADP + (R)-5-Phosphomevalonate (R02245, EC 2.7.1.36). Catalysed by mevalonate kinase: mvk (AL523_02345).
5. (R)-5-Phosphomevalonate <=> (R)-5-Diphosphomevalonate. ATP + (R)-5-Phosphomevalonate <=> ADP + (R)-5-Diphosphomevalonate (R03245, EC 2.7.4.2). Catalysed by phosphomevalonate kinase: AL523_02355.
6. (R)-5-Diphosphomevalonate <=> Isopentenyl diphosphate. ATP + (R)-5-Diphosphomevalonate <=> ADP + Orthophosphate + Isopentenyl diphosphate + CO2 (R01121, EC 4.1.1.33). Catalysed by diphosphomevalonate decarboxylase: mvaD (AL523_02350).
7. Isopentenyl diphosphate <=> Dimethylallyl diphosphate (R01123, EC 5.3.3.2). Catalysed by isopentenyl-diphosphate Delta-isomerase: AL523_02360.

[Ornithine-ammonia cycle (module M00978, partly present)]
1. Ammonia <=> L-Glutamine. ATP + L-Glutamate + Ammonia <=> ADP + Orthophosphate + L-Glutamine (R00253, EC 6.3.1.2). Catalysed by glutamine synthetase: glnA (AL523_08480).
2. L-Glutamine <=> Carbamoyl phosphate. 2 ATP + L-Glutamine + HCO3- + H2O <=> 2 ADP + Orthophosphate + L-Glutamate + Carbamoyl phosphate (R00575, EC 6.3.5.5). Catalysed by carbamoyl-phosphate synthase large subunit: AL523_13525; carbamoyl-phosphate synthase small subunit: AL523_13520.
3. Carbamoyl phosphate <=> L-Citrulline. Carbamoyl phosphate + L-Ornithine <=> Orthophosphate + L-Citrulline (R01398, EC 2.1.3.3). Catalysed by ornithine carbamoyltransferase: argF (AL523_03630), argF (AL523_10445).
4. L-Citrulline <=> N-(L-Arginino)succinate. ATP + L-Citrulline + L-Aspartate <=> AMP + Diphosphate + N-(L-Arginino)succinate (R01954, EC 6.3.4.5). Catalysed by argininosuccinate synthase: AL523_04505.
5. N-(L-Arginino)succinate <=> L-Arginine. N-(L-Arginino)succinate <=> Fumarate + L-Arginine (R01086, EC 4.3.2.1). Catalysed by argininosuccinate lyase: argH (AL523_04510).
6. L-Arginine <=> CO2 + Ammonia. Reaction R13308. No gene is listed for this step.

[Staphyloxanthin biosynthesis, bacteria, farnesyl-PP => staphyloxanthin (module M01038, partly present)]
1. trans,trans-Farnesyl diphosphate <=> Presqualene diphosphate. 2 trans,trans-Farnesyl diphosphate <=> Diphosphate + Presqualene diphosphate (R00702, EC 2.5.1.96). Catalysed by 4,4'-diapophytoene synthase: AL523_15525.
2. Presqualene diphosphate <=> 4,4'-Diapophytoene. Presqualene diphosphate <=> 4,4'-Diapophytoene + Diphosphate (R09793, EC 2.5.1.96). Catalysed by 4,4'-diapophytoene synthase: AL523_15525.
3. 4,4'-Diapophytoene <=> 4,4'-Diaponeurosporene. Reaction R07653. No gene is listed for this step.
4. 4,4'-Diaponeurosporene => 4,4'-Diaponeurosporen-4-al. 4,4'-Diaponeurosporene + 2 Reduced acceptor + 2 Oxygen <=> 4,4'-Diaponeurosporen-4-al + 2 Acceptor + 3 H2O (R09727, EC 1.14.99.44). Catalysed by diapolycopene oxygenase: AL523_06010.
5. 4,4'-Diaponeurosporen-4-al => 4,4'-Diaponeurosporenic acid. 4,4'-Diaponeurosporen-4-al + Reduced acceptor + Oxygen <=> 4,4'-Diaponeurosporenic acid + Acceptor + H2O (R09728, EC 1.2.99.-). Catalysed by diapolycopene oxygenase: AL523_06010.
6. 4,4'-Diaponeurosporenic acid <=> Glucosyl-4,4'-diaponeurosporenoate (R07655, EC 2.4.1.-). Catalysed by 4,4'-diaponeurosporenoate glycosyltransferase: AL523_06015.
7. Glucosyl-4,4'-diaponeurosporenoate <=> Staphyloxanthin (R07656, EC 2.3.1.-). Catalysed by glycosyl-4,4'-diaponeurosporenoate acyltransferase: AL523_06020.

[Trehalose biosynthesis, D-glucose-1P => trehalose (module M00565, partly present)]
1. D-Glucose 1-phosphate <=> ADP-glucose. ATP + D-Glucose 1-phosphate <=> Diphosphate + ADP-glucose (R00948, EC 2.7.7.27). Catalysed by glucose-1-phosphate adenylyltransferase: glgC (AL523_11050), glgD (AL523_11055).
2. ADP-glucose <=> Amylose. ADP-glucose + Amylose <=> ADP + Amylose (R02421, EC 2.4.1.21). Catalysed by starch synthase: AL523_11060.
3. Amylose <=> Starch (R02110, EC 2.4.1.18). Catalysed by 1,4-alpha-glucan branching enzyme: AL523_11045.
4. Starch <=> Maltodextrin. Reaction R11261. No gene is listed for this step.
5. Maltodextrin <=> 1-alpha-D-[(1->4)-alpha-D-Glucosyl](n-1)-alpha-D-glucopyranoside. Reaction R01824. No gene is listed for this step.
6. 1-alpha-D-[(1->4)-alpha-D-Glucosyl](n-1)-alpha-D-glucopyranoside <=> alpha,alpha-Trehalose. Reaction R11256. No gene is listed for this step.

[Further reactions]
* 2,3-Dimethyl-5-phytylquinol <=> gamma-Tocopherol (R07502, EC 5.5.1.24). Catalysed by tocopherol cyclase: AL523_09215.
* 2-Methyl-6-phytylquinol <=> delta-Tocopherol (R07503, EC 5.5.1.24). Catalysed by tocopherol cyclase: AL523_09215.
* 6-Geranylgeranyl-2,3-dimethylbenzene-1,4-diol <=> gamma-Tocotrienol. gamma-Tocotrienol <=> 6-Geranylgeranyl-2,3-dimethylbenzene-1,4-diol (R10624, EC 5.5.1.24). Catalysed by tocopherol cyclase: AL523_09215.
* 6-Geranylgeranyl-2-methylbenzene-1,4-diol <=> delta-Tocotrienol. delta-Tocotrienol <=> 6-Geranylgeranyl-2-methylbenzene-1,4-diol (R10623, EC 5.5.1.24). Catalysed by tocopherol cyclase: AL523_09215.
* 15-cis-Phytoene <=> all-trans-Phytofluene. 15-cis-Phytoene + Acceptor <=> all-trans-Phytofluene + Reduced acceptor (R09692, EC 1.3.99.28, 1.3.99.29, 1.3.99.31). Catalysed by phytoene desaturase: AL523_15520.
* all-trans-Phytofluene <=> all-trans-zeta-Carotene. all-trans-Phytofluene + Acceptor <=> all-trans-zeta-Carotene + Reduced acceptor (R04787, EC 1.3.99.28, 1.3.99.29, 1.3.99.31). Catalysed by phytoene desaturase: AL523_15520.
* all-trans-zeta-Carotene <=> all-trans-Neurosporene. all-trans-zeta-Carotene + Reduced acceptor + Oxygen <=> all-trans-Neurosporene + 2 H2O + Acceptor (R04798, EC 1.3.99.26, 1.3.99.28, 1.3.99.31). Catalysed by phytoene desaturase: AL523_15520.
* all-trans-Neurosporene <=> Lycopene. all-trans-Neurosporene + Reduced acceptor + Oxygen <=> Lycopene + Acceptor + 2 H2O (R04800, EC 1.3.99.26, 1.3.99.31). Catalysed by phytoene desaturase: AL523_15520.
* (S)-3-Hydroxy-3-methylglutaryl-CoA <=> (R)-Mevalonate. (R)-Mevalonate + CoA + 2 NAD+ <=> (S)-3-Hydroxy-3-methylglutaryl-CoA + 2 NADH + 2 H+ (R02081, EC 1.1.1.88). Catalysed by hydroxymethylglutaryl-CoA reductase: AL523_18160.
* Coproporphyrinogen III <=> Protoporphyrinogen IX. Coproporphyrinogen III + 2 S-Adenosyl-L-methionine <=> Protoporphyrinogen IX + 2 CO2 + 2 L-Methionine + 2 5'-Deoxyadenosine (R06895, EC 1.3.98.3). Catalysed by oxygen-independent coproporphyrinogen III oxidase: AL523_14485.
* 2-Phosphoglycolate <=> Glycolate. 2-Phosphoglycolate + H2O <=> Glycolate + Orthophosphate (R01334, EC 3.1.3.18). Catalysed by phosphoglycolate phosphatase: AL523_08275, AL523_08675.
* Hydrogen peroxide <=> Oxygen. 2 Hydrogen peroxide <=> Oxygen + 2 H2O (R00009, EC 1.11.1.6). Catalysed by catalase: AL523_05975.
* Glycine <=> L-Serine. 5,10-Methylenetetrahydrofolate + Glycine + H2O <=> Tetrahydrofolate + L-Serine (R00945, EC 2.1.2.1). Catalysed by glycine hydroxymethyltransferase: glyA (AL523_02815).
* Hydroxypyruvate <=> D-Glycerate. D-Glycerate + NAD+ <=> Hydroxypyruvate + NADH + H+ (R01388, EC 1.1.1.29). Catalysed by glycerate dehydrogenase: AL523_16580.
* Glycine <=> Ammonia. Glycine + Tetrahydrofolate + NAD+ <=> 5,10-Methylenetetrahydrofolate + Ammonia + CO2 + NADH + H+ (R01221, EC 1.4.1.27). Catalysed by dihydrolipoyl dehydrogenase: lpdA (AL523_11980); glycine cleavage system H protein: AL523_02745.
* 2-Methoxy-6-all-trans-polyprenyl-1,4-benzoquinol <=> 5-Methoxy-2-methyl-3-(all-trans-polyprenyl)benzene-1,4-diol. S-Adenosyl-L-methionine + 2-Methoxy-6-all-trans-polyprenyl-1,4-benzoquinol <=> S-Adenosyl-L-homocysteine + 5-Methoxy-2-methyl-3-(all-trans-polyprenyl)benzene-1,4-diol (R09737, EC 2.1.1.201). Catalysed by demethylmenaquinone methyltransferase / 2-methoxy-6-polyprenyl-1,4-benzoquinol methylase: AL523_15785.
* D-Fructose 6-phosphate <=> D-Mannose 6-phosphate. D-Mannose 6-phosphate <=> D-Fructose 6-phosphate (R00772, EC 5.3.1.8). Catalysed by mannose-6-phosphate isomerase: manA (AL523_07110).
* D-Glyceraldehyde 3-phosphate + Pyruvate <=> 1-Deoxy-D-xylulose 5-phosphate. Pyruvate + D-Glyceraldehyde 3-phosphate <=> 1-Deoxy-D-xylulose 5-phosphate + CO2 (R05636, EC 2.2.1.7). Catalysed by 1-deoxy-D-xylulose-5-phosphate synthase: AL523_00915.
* 4-(Cytidine 5'-diphospho)-2-C-methyl-D-erythritol <=> 2-Phospho-4-(cytidine 5'-diphospho)-2-C-methyl-D-erythritol. 4-(Cytidine 5'-diphospho)-2-C-methyl-D-erythritol + ATP <=> 2-Phospho-4-(cytidine 5'-diphospho)-2-C-methyl-D-erythritol + ADP (R05634, EC 2.7.1.148). Catalysed by 4-diphosphocytidyl-2-C-methyl-D-erythritol kinase: AL523_04750.
* Anthraniloyl-CoA <=> 2-Methylquinolin-4-ol. Anthraniloyl-CoA + 2 Malonyl-CoA <=> 2-Methylquinolin-4-ol + 3 CO2 + 3 CoA (R12049, EC 2.3.1.-). Catalysed by acyl carrier protein: acpP (AL523_06590), AL523_14695.
* Indoleglycerol phosphate <=> Indole. Indoleglycerol phosphate <=> Indole + D-Glyceraldehyde 3-phosphate (R02340, EC 4.2.1.20). Catalysed by tryptophan synthase alpha chain: AL523_15380; tryptophan synthase beta chain: trpB.
* L-Methionine <=> S-Adenosyl-L-methionine. Orthophosphate + Diphosphate + S-Adenosyl-L-methionine <=> ATP + L-Methionine + H2O (R00177, EC 2.5.1.6). Catalysed by S-adenosylmethionine synthetase: AL523_03355.
* Acetyl-CoA + Oxaloacetate <=> Citrate. Citrate + CoA <=> Acetyl-CoA + H2O + Oxaloacetate (R00351, EC 2.3.3.5). Catalysed by 2-methylcitrate synthase: AL523_06715.
* Citrate <=> cis-Aconitate. Citrate <=> cis-Aconitate + H2O (R01325, EC 4.2.1.3). Catalysed by aconitate hydratase A / 2-methylisocitrate dehydratase: acnA (AL523_06710).
* cis-Aconitate <=> Isocitrate. Isocitrate <=> cis-Aconitate + H2O (R01900, EC 4.2.1.3). Catalysed by aconitate hydratase A / 2-methylisocitrate dehydratase: acnA.
* 2-Dehydropantoate <=> (R)-Pantoate. (R)-Pantoate + NADP+ <=> 2-Dehydropantoate + NADPH + H+ (R02472, EC 1.1.1.169). Catalysed by 2-dehydropantoate 2-reductase: AL523_02145.
* L-Aspartate <=> beta-Alanine. L-Aspartate <=> beta-Alanine + CO2 (R00489, EC 4.1.1.15). Catalysed by glutamate decarboxylase: AL523_03895.
* Prephenate <=> Phenylpyruvate. Prephenate <=> Phenylpyruvate + H2O + CO2 (R01373, EC 4.2.1.51). Catalysed by prephenate dehydratase: AL523_13630.
* Phenylpyruvate <=> L-Phenylalanine. L-Phenylalanine + 2-Oxoglutarate <=> Phenylpyruvate + L-Glutamate (R00694, EC 2.6.1.9). Catalysed by histidinol-phosphate aminotransferase: AL523_08705.
